Clostridium beijerincki beijerinckii NCIMB 8052 (ModelSEED/ProjectNotebooks): One carbon pool by folate
Organism: an organism or community that the file does not name
9 reactions and 6 genes.
The model file names no subsystems; reactions are grouped by the subsystem or pathway that their identifiers have in BiGG, VMH, KEGG or MetaCyc, so a group may be only a fragment of its pathway.

1. 5-methyltetrahydrofolate:NADP+ oxidoreductase, EC 1.5.1.20
   NADP + 5-Methyltetrahydrofolate ⇌ H+ + 5-10-Methylenetetrahydrofolate + NADPH  (cytosol)
   Genes: peg_1809

2. 5,10-methylenetetrahydrofolate:NADP+ oxidoreductase, EC 1.5.1.5
   5-10-Methylenetetrahydrofolate + NADP ⇌ 5-10-Methenyltetrahydrofolate + NADPH  (cytosol)
   Genes: peg_1684

3. 5-Formiminotetrahydrofolate ammonia-lyase (cyclizing), EC 4.3.1.4
   2 H+ + 5-Formiminotetrahydrofolate ⇌ 5-10-Methenyltetrahydrofolate + NH3  (cytosol)
   Genes: peg_984

4. 5,10-Methenyltetrahydrofolate 5-hydrolase(decyclizing), EC 3.5.4.9
   5-10-Methenyltetrahydrofolate + H2O ⇌ H+ + 10-Formyltetrahydrofolate  (cytosol)
   Genes: peg_101 or peg_1684

5. Formate:tetrahydrofolate ligase (ADP-forming), EC 6.3.4.3
   ATP + Formate + Tetrahydrofolate ⇌ ADP + Phosphate + 10-Formyltetrahydrofolate  (cytosol)
   Genes: peg_101

6. 5-methyltetrahydrofolate:NAD+ oxidoreductase, EC 1.5.1.20
   5-Methyltetrahydrofolate + NAD ⇌ H+ + 5-10-Methylenetetrahydrofolate + NADH  (cytosol)
   Genes: peg_1809

7. 5-Formyltetrahydrofolate cyclo-ligase (ADP-forming), EC 6.3.3.2
   ATP + 5-Formyltetrahydrofolate → 5-10-Methenyltetrahydrofolate + ADP + Phosphate  (cytosol)
   Genes: peg_289

8. 5,6,7,8-Tetrahydrofolate:NADP+ oxidoreductase, EC 1.5.1.3
   NADP + Tetrahydrofolate ⇌ H+ + Dihydrofolate + NADPH  (cytosol)
   Genes: peg_4869

9. Dihydrofolate:NADP+ oxidoreductase, EC 1.5.1.3
   NADP + Dihydrofolate ⇌ H+ + Folate + NADPH  (cytosol)
   Genes: peg_4869